Pathway: Phenylalanine metabolism - Blattabacterium sp. (Nauphoeta cinerea)
KEGG pathway blu00360
Organism: Blattabacterium sp. (Nauphoeta cinerea) (Prokaryotes > Bacteria > Bacteroidota > Blattabacterium)
Projected from a reference pathway through KEGG orthologs, so not all of it need apply to this organism.
Class: Metabolism > Amino acid metabolism

[Reactions]
* Phenylpyruvate <=> L-Phenylalanine. L-Phenylalanine + 2-Oxoglutarate <=> Phenylpyruvate + L-Glutamate (R00694, EC 2.6.1.1, 2.6.1.9). Catalysed by aspartate aminotransferase: K645_1651; histidinol-phosphate aminotransferase: K645_2041.
